AGORA2 Escherichia coli P0299917 6: NAD metabolism
Organism: Escherichia coli P0299917 6
18 reactions and 16 genes.

- L-aspartate + Water + O2 → Hydrogen peroxide + Ammonium + Oxaloacetate in the cytosol. L-aspartate oxidase (EC 1.4.3.16), encoded by ECP02999176_RS14565.
- L-aspartate + Fumarate → proton + Iminoaspartate + Succinate in the cytosol. L-aspartate oxidase (EC 1.4.3.16), no gene assigned.
- Dihydroxyacetone phosphate + Iminoaspartate → 2 Water + hydrogenphosphate + quinolinate(2-) in the cytosol. quinolinate synthase (EC 4.1.99.-), encoded by 1116052.3.782.peg.
- 2 proton + 5-Phospho-alpha-D-ribose 1-diphosphate + quinolinate(2-) → Carbon dioxide + Nicotinate D-ribonucleotide + Diphosphate in the cytosol. Nicotinate-Nucleotide Diphosphorylase (Carboxylating) (EC 2.4.2.19), encoded by 1116052.3.102.peg.
- ATP + proton + Nicotinate D-ribonucleotide → Deamino-NAD+ + Diphosphate in the cytosol. Nicotinate-Nucleotide Adenylyltransferase (EC 2.7.7.1, 2.7.7.18), encoded by 1116052.3.684_4.peg.
- ATP + Deamino-NAD+ + Ammonium → AMP + proton + Nicotinamide adenine dinucleotide + Diphosphate in the cytosol. NAD synthase (nh3) (EC 6.3.1.5, 6.3.5.1), encoded by 1116052.3.2035.peg.
- 5,6-Dimethylbenzimidazole + Nicotinate D-ribonucleotide → N1-(5-Phospho-alpha-D-ribosyl)-5,6-dimethylbenzimidazole + proton + Nicotinate in the cytosol. Nicotinate-nucleotide dimethylbenzimidazole phosphoribosyltransferase (EC 2.4.2.21), encoded by ECP02999176_RS11635.
- proton + Nicotinate + 5-Phospho-alpha-D-ribose 1-diphosphate → Nicotinate D-ribonucleotide + Diphosphate in the cytosol. NAPRTase (EC 2.4.2.11), encoded by ECP02999176_RS05470.
- Water + Nicotinate D-ribonucleotide → Nicotinate D-ribonucleoside + hydrogenphosphate in the cytosol. Nicotinate D-Ribonucleotide Phosphohydrolase (EC 3.1.3.-, 3.1.3.5), encoded by ECP02999176_RS02740.
- proton + Nicotinate + alpha-D-Ribose 1-phosphate ⇌ Nicotinate D-ribonucleoside + hydrogenphosphate in the cytosol. nucleotide phosphatase (EC 2.4.2.1), encoded by ECP02999176_RS24705.
- L-aspartate + O2 → Hydrogen peroxide + proton + Iminoaspartate in the cytosol. L-aspartate oxidase (EC 1.4.3.16), encoded by 1116052.3.2866.peg.
- ATP + Nicotinamide adenine dinucleotide → ADP + proton + Nicotinamide adenine dinucleotide phosphate in the cytosol. NAD Kinase (EC 2.7.1.23), encoded by ECP02999176_RS14765.
- dTTP + Nicotinamide adenine dinucleotide → dTDP + proton + Nicotinamide adenine dinucleotide phosphate in the cytosol. NAD kinase (dTTP) (EC 2.7.1.23), encoded by ECP02999176_RS14765.
- ATP + proton + NMN → Nicotinamide adenine dinucleotide + Diphosphate in the cytosol. nicotinamide-nucleotide adenylyltransferase (EC 2.7.7.1, 2.7.7.18), encoded by ECP02999176_RS24735.
- ADP + proton + NMN → ATP + N-Ribosylnicotinamide in the cytosol. NMN phosphatase (EC 3.1.3.2), encoded by ECP02999176_RS24735.
- hydrogenphosphate + N-Ribosylnicotinamide ⇌ proton + Nicotinamide + alpha-D-Ribose 1-phosphate in the cytosol. Purine-Nucleoside Phosphorylase (EC 2.4.2.-, 2.4.2.1), encoded by ECP02999176_RS24705.
- Water + Nicotinamide → Nicotinate + Ammonium in the cytosol. nicotinamidase (EC 3.5.1.19), encoded by ECP02999176_RS10530.
- Nicotinamide adenine dinucleotide + Nicotinamide adenine dinucleotide phosphate - reduced ⇌ Nicotinamide adenine dinucleotide - reduced + Nicotinamide adenine dinucleotide phosphate in the cytosol. NAD(P) transhydrogenase (B-specific) (EC 1.6.1.1), encoded by ECP02999176_RS22160 or ECP02999176_RS09650 or ECP02999176_RS09645.